iPSC_DA (opencobra/cobratoolbox): Heparan sulfate degradation
Organism: Homo sapiens
27 reactions and 6 genes.

- H2O + Heparan Sulfate Proteoglycan => Protein-Linked Serine Residue (Glycosaminoglycan Attachment Site) + Heparan Sulfate, Free Chain in the lysosome. Heparan Sulfate Proteoglycan Protease, Lysosomal (Endosome), no gene assigned.
- H2O + Heparan Sulfate, Free Chain <=> H+ + Sulfate + Heparan Sulfate, Degradation Product 1 in the lysosome. N-Acetylglucosamine-6-Sulfatase, Lysosomal, encoded by GNS.
- H2O + Heparan Sulfate, Degradation Product 1 => H+ + Sulfate + Heparan Sulfate, Degradation Product 2 in the lysosome. Heparan-N-Sulfatase, Lysosomal, encoded by SGSH.
- Acetyl Coenzyme A [cytosol] + Heparan Sulfate, Degradation Product 2 [lysosome] => CoA [cytosol] + H+ [lysosome] + Heparan Sulfate, Degradation Product 3 [lysosome]. Heparan-Glucosaminide N-Acetyltransferase, Lysosomal, no gene assigned.
- H2O + Heparan Sulfate, Degradation Product 3 => N-Acetyl-D-Glucosamine + Heparan Sulfate, Degradation Product 4 in the lysosome. Alpha-N-Acetylglucosaminidase, Lysosomal, encoded by NAGLU.
- H2O + Heparan Sulfate, Degradation Product 4 => Heparan Sulfate, Degradation Product 5 + L-Iduronate in the lysosome. Alpha-L-Iduronidase, Lysosomal, encoded by IDUA.
- H2O + Heparan Sulfate, Degradation Product 5 <=> H+ + Sulfate + Heparan Sulfate, Degradation Product 6 in the lysosome. N-Acetylglucosamine-6-Sulfatase, Lysosomal, encoded by GNS.
- H2O + Heparan Sulfate, Degradation Product 6 => H+ + Sulfate + Heparan Sulfate, Degradation Product 7 in the lysosome. Heparan-N-Sulfatase, Lysosomal, encoded by SGSH.
- Acetyl Coenzyme A [cytosol] + Heparan Sulfate, Degradation Product 7 [lysosome] => CoA [cytosol] + H+ [lysosome] + Heparan Sulfate, Degradation Product 8 [lysosome]. Heparan-Glucosaminide N-Acetyltransferase, Lysosomal, no gene assigned.
- H2O + Heparan Sulfate, Degradation Product 8 => N-Acetyl-D-Glucosamine + Heparan Sulfate, Degradation Product 9 in the lysosome. Alpha-N-Acetylglucosaminidase, Lysosomal, encoded by NAGLU.
- H2O + Heparan Sulfate, Degradation Product 9 => D-Glucuronate + Heparan Sulfate, Degradation Product 10 in the lysosome. Beta-Glucuronidase, Lysosomal, encoded by GUSB.
- H2O + Heparan Sulfate, Degradation Product 10 <=> H+ + Sulfate + Heparan Sulfate, Degradation Product 11 in the lysosome. N-Acetylglucosamine-3-Sulfatase, Lysosomal, no gene assigned.
- H2O + Heparan Sulfate, Degradation Product 11 <=> H+ + Sulfate + Heparan Sulfate, Degradation Product 12 in the lysosome. N-Acetylglucosamine-6-Sulfatase, Lysosomal, encoded by GNS.
- H2O + Heparan Sulfate, Degradation Product 12 => H+ + Sulfate + Heparan Sulfate, Degradation Product 13 in the lysosome. Heparan-N-Sulfatase, Lysosomal, encoded by SGSH.
- Acetyl Coenzyme A [cytosol] + Heparan Sulfate, Degradation Product 13 [lysosome] => CoA [cytosol] + H+ [lysosome] + Heparan Sulfate, Degradation Product 14 [lysosome]. Heparan-Glucosaminide N-Acetyltransferase, Lysosomal, no gene assigned.
- H2O + Heparan Sulfate, Degradation Product 14 => N-Acetyl-D-Glucosamine + Heparan Sulfate, Degradation Product 15 in the lysosome. Alpha-N-Acetylglucosaminidase, Lysosomal, encoded by NAGLU.
- H2O + Heparan Sulfate, Degradation Product 15 => H+ + Sulfate + Heparan Sulfate, Degradation Product 16 in the lysosome. Iduronate-2-Sulfatase, Lysosomal, encoded by (IDS) or (IDS).
- H2O + Heparan Sulfate, Degradation Product 16 => L-Iduronate + Heparan Sulfate, Degradation Product 17 in the lysosome. Alpha-L-Iduronidase, Lysosomal, encoded by IDUA.
- H2O + Heparan Sulfate, Degradation Product 17 <=> H+ + Sulfate + Heparan Sulfate, Degradation Product 18 in the lysosome. N-Acetylglucosamine-3-Sulfatase, Lysosomal, no gene assigned.
- H2O + Heparan Sulfate, Degradation Product 18 => H+ + Sulfate + Heparan Sulfate, Degradation Product 19 in the lysosome. Heparan-N-Sulfatase, Lysosomal, encoded by SGSH.
- Acetyl Coenzyme A [cytosol] + Heparan Sulfate, Degradation Product 19 [lysosome] => CoA [cytosol] + H+ [lysosome] + Heparan Sulfate, Degradation Product 20 [lysosome]. Heparan-Glucosaminide N-Acetyltransferase, Lysosomal, no gene assigned.
- H2O + Heparan Sulfate, Degradation Product 20 => N-Acetyl-D-Glucosamine + Idoa2S-Beta-1,4-GlcNac(3S)-Alpha-1,4-Glca-Beta-1,3-Gal-Beta-1,3-Gal-Beta-1,4-Xylose in the lysosome. Alpha-N-Acetylglucosaminidase, Lysosomal, encoded by NAGLU.
- H2O + Idoa2S-Beta-1,4-GlcNac(3S)-Alpha-1,4-Glca-Beta-1,3-Gal-Beta-1,3-Gal-Beta-1,4-Xylose => H+ + Sulfate + Idoa-Beta-1,4-GlcNac(3S)-Alpha-1,4-Glca-Beta-1,3-Gal-Beta-1,3-Gal-Beta-1,4-Xylose in the lysosome. Iduronate-2-Sulfatase, Lysosomal, encoded by (IDS) or (IDS).
- H2O + Idoa-Beta-1,4-GlcNac(3S)-Alpha-1,4-Glca-Beta-1,3-Gal-Beta-1,3-Gal-Beta-1,4-Xylose => L-Iduronate + GlcNac(3S)-Alpha-1,4-Glca-Beta-1,3-Gal-Beta-1,3-Gal-Beta-1,4-Xylose in the lysosome. Alpha-L-Iduronidase, Lysosomal, encoded by IDUA.
- H2O + GlcNac(3S)-Alpha-1,4-Glca-Beta-1,3-Gal-Beta-1,3-Gal-Beta-1,4-Xylose <=> H+ + Sulfate + GlcNac-Glca-(Gal)2-Xyl in the lysosome. N-Acetylglucosamine-3-Sulfatase, Lysosomal, no gene assigned.
- H2O + GlcNac-Glca-(Gal)2-Xyl => N-Acetyl-D-Glucosamine + Glca-Beta-1,3-Gal-Beta-1,3-Gal-Beta-1,4-Xylose in the lysosome. Alpha-N-Acetylglucosaminidase, Lysosomal, encoded by NAGLU.
- 3 H2O + Glca-Beta-1,3-Gal-Beta-1,3-Gal-Beta-1,4-Xylose => 2 D-Galactose + D-Glucuronate + Aldehydo-D-Xylose in the lysosome. Degradation of Proteoglycan Linkage Region, Lysosomal, no gene assigned.